Cardiolipin Biosynthesis CL(18:2(9Z,11Z)/16:0/18:1(9Z)/18:2(9Z,11Z)) (SMP0216425, PW218118)

Organism: Homo sapiens
Category: Metabolite Pathway / Metabolic

Description
Cardiolipin (CL) is an important component of the inner mitochondrial membrane where it constitutes about 20% of the total lipid composition. It is essential for the optimal function of numerous enzymes that are involved in mitochondrial energy metabolism (Wikipedia). Cardiolipin biosynthesis occurs mainly in the mitochondria, but there also exists an alternative synthesis route for CDP-diacylglycerol that takes place in the endoplasmic reticulum. This second route may supplement this pathway. All membrane-localized enzymes are coloured dark green in the image. First, dihydroxyacetone phosphate (or glycerone phosphate) from glycolysis is used by the cytosolic enzyme glycerol-3-phosphate dehydrogenase [NAD(+)] to synthesize sn-glycerol 3-phosphate. Second, the mitochondrial outer membrane enzyme glycerol-3-phosphate acyltransferase esterifies an acyl-group to the sn-1 position of sn-glycerol 3-phosphate to form 1-acyl-sn-glycerol 3-phosphate (lysophosphatidic acid or LPA). Third, the enzyme 1-acyl-sn-glycerol-3-phosphate acyltransferase converts LPA into phosphatidic acid (PA or 1,2-diacyl-sn-glycerol 3-phosphate) by esterifying an acyl-group to the sn-2 position of the glycerol backbone. PA is then transferred to the inner mitochondrial membrane to continue cardiolipin synthesis. Fourth, magnesium-dependent phosphatidate cytidylyltransferase catalyzes the conversion of PA into CDP-diacylglycerol. Fifth, CDP-diacylglycerol--glycerol-3-phosphate 3-phosphatidyltransferase synthesizes phosphatidylglycerophosphate (PGP). Sixth, phosphatidylglycerophosphatase and protein-tyrosine phosphatase dephosphorylates PGP to form phosphatidylglycerol (PG). Last, cardiolipin synthase catalyzes the synthesis of cardiolipin by transferring a phosphatidyl group from a second CDP-diacylglycerol to PG. It requires a divalent metal cation cofactor.

Reactions among these elements
1. Dihydroxyacetone phosphate + NADH => Glycerol 3-phosphate + NAD; catalysed by Glycerol-3-phosphate dehydrogenase [NAD(+)], cytoplasmic (GPD1)

Proteins
Glycerol-3-phosphate dehydrogenase [NAD(+)], cytoplasmic (GPD1, P21695); 1-Acyl-sn-glycerol-3-phosphate acyltransferase epsilon (AGPAT5, Q9NUQ2); Phosphatidate cytidylyltransferase 2 (CDS2, O95674); CDP-diacylglycerol--glycerol-3-phosphate 3-phosphatidyltransferase, mitochondrial (PGS1, Q32NB8); Phosphatidylglycerophosphatase and protein-tyrosine phosphatase 1 (PTPMT1, Q8WUK0); Cardiolipin synthase (CRLS1, Q9UJA2); Glycerol-3-phosphate acyltransferase

Genes in the diagram
GPAM

Metabolites
(9Z,11Z)-Octadecadienoyl-CoA; Coenzyme A; Cytidine monophosphate; Cytidine triphosphate; Dihydroxyacetone phosphate; Glycerol 3-phosphate; Hydrogen Ion; NAD; NADH; PG(16:0/16:0); Phosphate; Pyrophosphate; Water

References
PMID 16678169, PMID 21173190, PMID 22409430, PMID 16460752, PMID 24549054, PMID 7772607, PMID 14702039, PMID 17974005